One subsystem of AGORA2 Escherichia coli O104 H4 str LB226692, a genome-scale metabolic model of Escherichia coli O104 H4 str LB226692, version 2.01: 3 reactions.

reaction | equation | compartment | EC | gene rule | PMID
7-alpha-hydroxysteroid dehydrogenase | Cholate + NAD+ <=> 3alpha,12alpha-Dihydroxy-7-oxo-5beta-cholanate + H+ + NADH | cytosol | - | - | -
7-alpha hydroxysteroid dehydrogenase, NAD+ dependent, cholate specific, periplasmatic | Cholate [periplasm] + NAD+ [cytosol] <=> 3alpha,12alpha-Dihydroxy-7-oxo-5beta-cholanate [periplasm] + H+ [cytosol] + NADH [cytosol] | several | - | - | -
7-alpha hydroxysteroid dehydrogenase, NAD+ dependent, chenodeoxycholate specific, periplasmatic | chenodeoxycholate [periplasm] + NAD+ [cytosol] <=> 7-Dehydrochenodeoxycholate [periplasm] + H+ [cytosol] + NADH [cytosol] | several | - | - | -

Subsystem: Bile acid metabolism